A KEGG organism pathway
Organism: Pseudomonas sp. KUIN-1 (Prokaryotes > Bacteria > other Gammaproteobacteria > Pseudomonas)
Projected from a reference pathway through KEGG orthologs, so not all of it need apply to this organism.

[Interactions and regulation (reference wiring, genes placed by orthology)]
- KUIN1_08360 [fruB] activates KUIN1_08380 [fruA] by phosphorylation.
- KUIN1_08370 [fruK] is linked to beta-D-Fructose 1,6-bisphosphate (relation type not given).
- KUIN1_48880 [ptsP] activates KUIN1_41310 [ptsO] by phosphorylation.
- KUIN1_41310 [ptsO] activates KUIN1_41290 [ptsN] by phosphorylation.
- Nitrogen is linked to KUIN1_41290 [ptsN] (relation type not given).

[Genes]
- KUIN1_08360: phosphoenolpyruvate--protein phosphotransferase [K23993; EC 2.7.3.9, 2.7.1.202]
- KUIN1_08380: PTS fructose transporter subunit IIBC [K02770; EC 2.7.1.202]
- KUIN1_08370: phosphofructokinase [K00882; EC 2.7.1.56]
- KUIN1_48880: phosphoenolpyruvate--protein phosphotransferase [K08484; EC 2.7.3.9]
- KUIN1_41310: phosphocarrier protein HPr [K08485]
- KUIN1_41290: PTS IIA-like nitrogen-regulatory protein PtsN [K02806; EC 2.7.1.-]

This pathway is Phosphotransferase system (PTS) - Pseudomonas sp. KUIN-1.
KEGG pathway psku02060
Class: Environmental Information Processing > Membrane transport

The phosphoenolpyruvate (PEP)-dependent phosphotransferase system (PTS) is a major mechanism used by bacteria for uptake of carbohydrates, particularly hexoses, hexitols, and disaccharides, where the source of energy is from PEP. The PTS consists of two general components, enzyme I (EI) and histidine phosphocarrier protein (HPr), and of membrane-bound sugar specific permeases (enzymes II). Each enzyme II (EII) complex consists of one or two hydrophobic integral membrane domains (domains C and D) and two hydrophilic domains (domains A and B). EII complexes may exist as distinct proteins or as a single multidomain protein. The PTS catalyzes the uptake of carbohydrates and their conversion into their respective phosphoesters during transport. There are four successive phosphoryl transfers in the PTS. Initial autophosphorylation of EI, using PEP as a substrate, is followed by transfer of the phosphoryl group from EI to HPr. EIIA catalyzes the self-phosphoryl transfer from HPr after which the phosphoryl group is transferred to histidine or cysteine residues of EIIB. The sugar is transported through the membrane-bound EIIC and is phosphorylated by the appropriate sugar-specific EIIB.
